Cofactor and Prosthetic Group Biosynthesis in an organism or community that the file does not name
Subsystem of GCF_023008265.1 (pascalaldo/bigg_models_data), a genome-scale metabolic model of an organism or community that the file does not name. It holds 85 reactions and 78 genes.
The model file names no subsystems; reactions are grouped by the subsystem or pathway that their identifiers have in BiGG, VMH, KEGG or MetaCyc, so a group may be only a fragment of its pathway.

- Chorismate + L-Glutamine -> 4-amino-4-deoxychorismate + L-Glutamate in the cytosol. 4-amino-4-deoxychorismate synthase (EC 2.6.1.85), encoded by CLOINNGCF_023008265_01845.
- 4-amino-4-deoxychorismate -> 4-Aminobenzoate + H+ + Pyruvate in the cytosol. 4-aminobenzoate synthase (EC 4.1.3.38), encoded by CLOINNGCF_023008265_07995.
- Glyceraldehyde 3-phosphate + H+ + Pyruvate -> CO2 + 1-deoxy-D-xylulose 5-phosphate in the cytosol. 1-deoxy-D-xylulose 5-phosphate synthase (EC 2.2.1.7), encoded by CLOINNGCF_023008265_08885.
- 1-deoxy-D-xylulose 5-phosphate + H+ + Nicotinamide adenine dinucleotide phosphate - reduced -> 2-C-methyl-D-erythritol 4-phosphate + Nicotinamide adenine dinucleotide phosphate in the cytosol. 1-deoxy-D-xylulose reductoisomerase (EC 1.1.1.267), encoded by CLOINNGCF_023008265_09345.
- 2-C-methyl-D-erythritol 4-phosphate + CTP + H+ -> 4-(cytidine 5'-diphospho)-2-C-methyl-D-erythritol + Diphosphate in the cytosol. 2-C-methyl-D-erythritol 4-phosphate cytidylyltransferase (EC 2.7.7.60), encoded by CLOINNGCF_023008265_00180.
- 4-(cytidine 5'-diphospho)-2-C-methyl-D-erythritol + ATP -> 2-phospho-4-(cytidine 5'-diphospho)-2-C-methyl-D-erythritol + ADP + H+ in the cytosol. 4-(cytidine 5'-diphospho)-2-C-methyl-D-erythritol kinase (EC 2.7.1.148), encoded by CLOINNGCF_023008265_19680.
- 2-phospho-4-(cytidine 5'-diphospho)-2-C-methyl-D-erythritol -> 2-C-methyl-D-erythritol 2,4-cyclodiphosphate + CMP in the cytosol. 2-C-methyl-D-erythritol 2,4-cyclodiphosphate synthase (EC 4.6.1.12), encoded by CLOINNGCF_023008265_18535.
- 2-C-methyl-D-erythritol 2,4-cyclodiphosphate + Nicotinamide adenine dinucleotide - reduced -> 1-hydroxy-2-methyl-2-(E)-butenyl 4-diphosphate + H2O + Nicotinamide adenine dinucleotide in the cytosol. 2C-methyl-D-erythritol 2,4 cyclodiphosphate dehydratase, encoded by CLOINNGCF_023008265_08660.
- 1-hydroxy-2-methyl-2-(E)-butenyl 4-diphosphate + H+ + Nicotinamide adenine dinucleotide - reduced -> Dimethylallyl diphosphate + H2O + Nicotinamide adenine dinucleotide in the cytosol. 1-hydroxy-2-methyl-2-(E)-butenyl 4-diphosphate reductase (dmpp) (EC 1.17.1.2), encoded by CLOINNGCF_023008265_08640 or CLOINNGCF_023008265_09265.
- Dimethylallyl diphosphate + Isopentenyl diphosphate -> Geranyl diphosphate + Diphosphate in the cytosol. Dimethylallyltranstransferase (EC 2.5.1.1), encoded by CLOINNGCF_023008265_08890.
- Geranyl diphosphate + Isopentenyl diphosphate -> Farnesyl diphosphate + Diphosphate in the cytosol. Geranyltranstransferase (EC 2.5.1.10), encoded by CLOINNGCF_023008265_08890.
- Farnesyl diphosphate + 5 Isopentenyl diphosphate -> All-trans-Octaprenyl diphosphate + 5 Diphosphate in the cytosol. Octaprenyl pyrophosphate synthase (EC 2.5.1.90), no gene assigned.
- Farnesyl diphosphate + 8 Isopentenyl diphosphate + H+ -> 8 Diphosphate + Undecaprenyl diphosphate in the cytosol. Undecaprenyl diphosphate synthase (EC 2.5.1.31), encoded by CLOINNGCF_023008265_09355.
- Isopentenyl diphosphate <-> Dimethylallyl diphosphate in the cytosol. Isopentenyl-diphosphate D-isomerase (EC 5.3.3.2), encoded by CLOINNGCF_023008265_08635.
- 1-hydroxy-2-methyl-2-(E)-butenyl 4-diphosphate + H+ + Nicotinamide adenine dinucleotide - reduced -> H2O + Isopentenyl diphosphate + Nicotinamide adenine dinucleotide in the cytosol. 1-hydroxy-2-methyl-2-(E)-butenyl 4-diphosphate reductase (ipdp) (EC 1.17.1.2), encoded by CLOINNGCF_023008265_08640 or CLOINNGCF_023008265_09265.
- ATP + L-Cysteine + 1-deoxy-D-xylulose 5-phosphate + L-Tyrosine -> 4-Hydroxy-benzyl alcohol + 4-Methyl-5-(2-phosphoethyl)-thiazole + L-Alanine + AMP + CO2 + H2O + H+ + Diphosphate in the cytosol. Thiazole phosphate synthesis, encoded by CLOINNGCF_023008265_09525 or CLOINNGCF_023008265_14045 or CLOINNGCF_023008265_19080 or CLOINNGCF_023008265_19215.
- 2-Methyl-4-amino-5-hydroxymethylpyrimidine diphosphate + 4-Methyl-5-(2-phosphoethyl)-thiazole + H+ -> Diphosphate + Thiamin monophosphate in the cytosol. Thiamine-phosphate diphosphorylase (EC 2.5.1.3), encoded by CLOINNGCF_023008265_19485.
- ATP + Thiamin monophosphate -> ADP + Thiamine diphosphate in the cytosol. Thiamine-phosphate kinase (EC 2.7.4.16), no gene assigned.
- 2 H2O + Thiamine diphosphate -> H+ + 2 Phosphate + Thiamin in the cytosol. Acidphosphatase (EC 3.1.3.2), encoded by CLOINNGCF_023008265_05415.
- ATP + Dihydropteroate + L-Glutamate -> ADP + 7,8-Dihydrofolate + H+ + Phosphate in the cytosol. Dihydrofolate synthase (EC 6.3.2.12, 6.3.2.17), encoded by CLOINNGCF_023008265_21270.
- 7,8-Dihydrofolate + H+ + Nicotinamide adenine dinucleotide phosphate - reduced <-> Nicotinamide adenine dinucleotide phosphate + 5,6,7,8-Tetrahydrofolate in the cytosol. Dihydrofolate reductase (EC 1.5.1.3), encoded by CLOINNGCF_023008265_02225 or CLOINNGCF_023008265_09160 or CLOINNGCF_023008265_18755.
- ATP + L-Glutamate + TRNA (Glu) -> AMP + L-Glutamyl-tRNA(Glu) + Diphosphate in the cytosol. Glutamyl-tRNA synthetase (EC 6.1.1.17, 6.1.1.24), encoded by CLOINNGCF_023008265_03880.
- L-Glutamyl-tRNA(Glu) + H+ + Nicotinamide adenine dinucleotide phosphate - reduced -> L-Glutamate 1-semialdehyde + Nicotinamide adenine dinucleotide phosphate + TRNA (Glu) in the cytosol. Glutamyl-tRNA reductase (EC 1.2.1.70), encoded by CLOINNGCF_023008265_09835.
- L-Glutamate 1-semialdehyde <-> 5-Amino-4-oxopentanoate in the cytosol. Glutamate-1-semialdehyde aminotransferase (EC 5.4.3.8), encoded by CLOINNGCF_023008265_09815.
- 2 5-Amino-4-oxopentanoate -> 2 H2O + H+ + Porphobilinogen in the cytosol. Porphobilinogen synthase (EC 4.2.1.24), encoded by CLOINNGCF_023008265_09820.
- H2O + 4 Porphobilinogen -> Hydroxymethylbilane + 4 Ammonium in the cytosol. Hydroxymethylbilane synthase (EC 2.5.1.61, 4.3.1.8), no gene assigned.
- Hydroxymethylbilane -> H2O + Uroporphyrinogen III in the cytosol. Uroporphyrinogen-III synthase (EC 4.2.1.75), encoded by CLOINNGCF_023008265_09825.
- 2 S-Adenosyl-L-methionine + Uroporphyrinogen III -> 2 S-Adenosyl-L-homocysteine + Dihydrosirohydrochlorin + H+ in the cytosol. Uroporphyrinogen methyltransferase (EC 2.1.1.107), encoded by CLOINNGCF_023008265_09810 or CLOINNGCF_023008265_09825.
- Dihydrosirohydrochlorin + Nicotinamide adenine dinucleotide -> H+ + Nicotinamide adenine dinucleotide - reduced + Sirohydrochlorin in the cytosol. Sirohydrochlorin dehydrogenase (NAD) (EC 1.3.1.76), encoded by CLOINNGCF_023008265_09810.
- Fe2+ + Sirohydrochlorin -> 3 H+ + Siroheme in the cytosol. Sirohydrochlorin ferrochelatase (EC 4.99.1.4), encoded by CLOINNGCF_023008265_09810.
- 4 H+ + Uroporphyrinogen III -> 4 CO2 + Coproporphyrinogen III in the cytosol. Uroporphyrinogen decarboxylase (uroporphyrinogen III) (EC 4.1.1.37), encoded by CLOINNGCF_023008265_21080.
- Coproporphyrinogen III + 2 H+ + O2 -> 2 CO2 + 2 H2O + Protoporphyrinogen IX in the cytosol. Coproporphyrinogen oxidase (O2 required) (EC 1.3.3.3), encoded by CLOINNGCF_023008265_09280.
- 1.5 O2 + Protoporphyrinogen IX -> 3 H2O + Protoporphyrin in the cytosol. Protoporphyrinogen oxidase (aerobic) (EC 1.3.3.4), encoded by CLOINNGCF_023008265_05935 or CLOINNGCF_023008265_17425.
- Fe2+ + Protoporphyrin -> 2 H+ + Protoheme in the cytosol. Ferrochelatase (EC 4.99.1.1), no gene assigned.
- 3 Fumarate + Protoporphyrinogen IX -> Protoporphyrin + 3 Succinate in the cytosol. Protoporphyrinogen oxidase (anaerobic) (EC 1.3.3.4), encoded by CLOINNGCF_023008265_05935.
- L-Glutamate + 2-Oxo-3-hydroxy-4-phosphobutanoate <-> 2-Oxoglutarate + O-Phospho-4-hydroxy-L-threonine in the cytosol. O-Phospho-4-hydroxy-L-threonine:2-oxoglutarate aminotransferase (EC 2.6.1.52), encoded by CLOINNGCF_023008265_04305.
- H2O + O-Phospho-4-hydroxy-L-threonine -> 4-Hydroxy-L-threonine + Phosphate in the cytosol. 4-Hydroxy-L-threonine synthase (EC 4.2.3.1), encoded by CLOINNGCF_023008265_02900.
- 4-Hydroxy-L-threonine + ATP -> ADP + H+ + O-Phospho-4-hydroxy-L-threonine in the cytosol. 4-Hydroxy-L-threonine kinase (EC 2.7.1), no gene assigned.
- Glyceraldehyde 3-phosphate + L-Glutamine + D-Ribulose 5-phosphate <-> L-Glutamate + 3 H2O + H+ + Phosphate + Pyridoxal 5'-phosphate in the cytosol. Pyridoxal 5-phosphate synthase (EC 4.3.3.6), no gene assigned.
- H2O + Pyridoxal 5'-phosphate -> Phosphate + Pyridoxal in the cytosol. Pyridoxal 5-phosphate phosphatase (EC 3.1.3.74), encoded by CLOINNGCF_023008265_00235 or CLOINNGCF_023008265_10635 or CLOINNGCF_023008265_14800.
- ATP + Pyridoxal -> ADP + H+ + Pyridoxal 5'-phosphate in the cytosol. Pyridoxal kinase (EC 2.7.1.35), no gene assigned.
- 2-Demethylmenaquinol 8 + S-Adenosyl-L-methionine -> S-Adenosyl-L-homocysteine + H+ + Menaquinol 8 in the cytosol. S-adenosylmethione:2-demthylmenaquinole methyltransferase (menaquinone 8) (EC 2.1.1.163), encoded by CLOINNGCF_023008265_14025.
- L-Aspartate + Fumarate -> H+ + Iminoaspartate + Succinate in the cytosol. L-aspartate oxidase (EC 1.5.99), encoded by CLOINNGCF_023008265_19870.
- Dihydroxyacetone phosphate + Iminoaspartate -> 2 H2O + Phosphate + Quinolinate in the cytosol. Quinolinate synthase (EC 2.5.1.72), encoded by CLOINNGCF_023008265_19865.
- 2 H+ + 5-Phospho-alpha-D-ribose 1-diphosphate + Quinolinate -> CO2 + Nicotinate D-ribonucleotide + Diphosphate in the cytosol. Nicotinate-nucleotide diphosphorylase (carboxylating) (EC 2.4.2.19), encoded by CLOINNGCF_023008265_19875.
- D-Ribulose 5-phosphate -> 3,4-dihydroxy-2-butanone 4-phosphate + Formate in the cytosol. 3,4-Dihydroxy-2-butanone-4-phosphate synthase (EC 4.1.99.12), encoded by CLOINNGCF_023008265_15335.
- 4-(1-D-Ribitylamino)-5-aminouracil + 3,4-dihydroxy-2-butanone 4-phosphate -> 6,7-Dimethyl-8-(1-D-ribityl)lumazine + 2 H2O + Phosphate in the cytosol. Riboflavin synthase (EC 2.5.1.78, 2.5.1.9), encoded by CLOINNGCF_023008265_15330 or CLOINNGCF_023008265_15340.
- 2 6,7-Dimethyl-8-(1-D-ribityl)lumazine -> 4-(1-D-Ribitylamino)-5-aminouracil + Riboflavin C17H20N4O6 in the cytosol. Riboflavin synthase (EC 2.5.1.9), encoded by CLOINNGCF_023008265_15330.
- ATP + Riboflavin C17H20N4O6 -> ADP + FMN C17H19N4O9P + H+ in the cytosol. Riboflavin kinase (EC 2.7.1.26), encoded by CLOINNGCF_023008265_08930.
- ATP + FMN C17H19N4O9P + H+ -> Flavin adenine dinucleotide oxidized + Diphosphate in the cytosol. FMN adenylyltransferase (EC 2.7.7.2), encoded by CLOINNGCF_023008265_08930.
- FMN C17H19N4O9P + H+ + Nicotinamide adenine dinucleotide phosphate - reduced -> Reduced FMN + Nicotinamide adenine dinucleotide phosphate in the cytosol. FMN reductase (EC 1.5.1.-, 1.5.1.38, 1.5.1.39), encoded by CLOINNGCF_023008265_07030 or CLOINNGCF_023008265_14235.
- D-Erythrose 4-phosphate + H2O + Nicotinamide adenine dinucleotide <-> 4-Phospho-D-erythronate + 2 H+ + Nicotinamide adenine dinucleotide - reduced in the cytosol. Erythrose 4-phosphate dehydrogenase (EC 1.2.1.72), no gene assigned.
- 4-Phospho-D-erythronate + Nicotinamide adenine dinucleotide <-> H+ + Nicotinamide adenine dinucleotide - reduced + 2-Oxo-3-hydroxy-4-phosphobutanoate in the cytosol. Erythronate 4-phosphate (4per) dehydrogenase (EC 1.1.1.290), encoded by CLOINNGCF_023008265_16645.
- ATP + GDP -> AMP + H+ + Guanosine 3',5'-bis(diphosphate) in the cytosol. GDP diphosphokinase (EC 2.7.6.5), encoded by CLOINNGCF_023008265_08195.
- H2O + Guanosine 3',5'-bis(diphosphate) -> GDP + Diphosphate in the cytosol. Guanosine-3',5'-bis(diphosphate) 3'-diphosphatase (EC 3.1.7.2), encoded by CLOINNGCF_023008265_08195.
- GTP + H2O -> 2-Amino-4-hydroxy-6-(erythro-1,2,3-trihydroxypropyl)dihydropteridine triphosphate + Formate + H+ in the cytosol. GTP cyclohydrolase I (EC 3.5.4.16), no gene assigned.
- 2-Amino-4-hydroxy-6-(erythro-1,2,3-trihydroxypropyl)dihydropteridine triphosphate + H2O -> Dihydroneopterin monophosphate + H+ + Diphosphate in the cytosol. Dihydroneopterin triphosphate pyrophosphatase (EC 3.6.1.67), encoded by CLOINNGCF_023008265_15145 or CLOINNGCF_023008265_21325.
- Dihydroneopterin monophosphate + H2O -> Dihydroneopterin + Phosphate in the cytosol. Dihydroneopterin monophosphate dephosphorylase (EC 3.6.1.-), encoded by CLOINNGCF_023008265_15145 or CLOINNGCF_023008265_21325.
- GTP + 3 H2O -> 2,5-Diamino-6-(ribosylamino)-4-(3H)-pyrimidinone 5'-phosphate + Formate + 2 H+ + Diphosphate in the cytosol. GTP cyclohydrolase II (25drapp) (EC 3.5.4.25), encoded by CLOINNGCF_023008265_15335.
- 2,5-Diamino-6-(ribosylamino)-4-(3H)-pyrimidinone 5'-phosphate + H2O + H+ -> 5-Amino-6-(5'-phosphoribosylamino)uracil + Ammonium in the cytosol. Diaminohydroxyphosphoribosylaminopryrimidine deaminase (25drapp) (EC 3.5.4.26), encoded by CLOINNGCF_023008265_12130.
- 5-Amino-6-(5'-phosphoribosylamino)uracil + H+ + Nicotinamide adenine dinucleotide phosphate - reduced -> 5-Amino-6-(5'-phosphoribitylamino)uracil + Nicotinamide adenine dinucleotide phosphate in the cytosol. 5-amino-6-(5-phosphoribosylamino)uracil reductase (EC 1.1.1.193), encoded by CLOINNGCF_023008265_12130 or CLOINNGCF_023008265_15345.
- 5-Amino-6-(5'-phosphoribitylamino)uracil + H2O -> 4-(1-D-Ribitylamino)-5-aminouracil + Phosphate in the cytosol. Pyrimidine phosphatase (EC 3.1.3.-, 3.1.3.104), encoded by CLOINNGCF_023008265_02675.
- ATP + GTP -> AMP + Guanosine 3'-diphosphate 5'-triphosphate + H+ in the cytosol. GTP diphosphokinase (EC 2.7.6.5), encoded by CLOINNGCF_023008265_08195 or CLOINNGCF_023008265_08925.
- Guanosine 3'-diphosphate 5'-triphosphate + H2O -> H+ + Phosphate + Guanosine 3',5'-bis(diphosphate) in the cytosol. Guanosine-5'-triphosphate,3'-diphosphate diphosphatase (EC 3.6.1.11, 3.6.1.40), no gene assigned.
- 4-Methyl-5-(2-hydroxyethyl)-thiazole + ATP -> 4-Methyl-5-(2-phosphoethyl)-thiazole + ADP + H+ in the cytosol. Hydroxyethylthiazole kinase (EC 2.7.1.50), encoded by CLOINNGCF_023008265_19080 or CLOINNGCF_023008265_19480.
- 4-Amino-5-hydroxymethyl-2-methylpyrimidine + ATP -> 4-Amino-2-methyl-5-phosphomethylpyrimidine + ADP + H+ in the cytosol. Hydroxymethylpyrimidine kinase (ATP) (EC 2.7.1.49), encoded by CLOINNGCF_023008265_15505.
- 4-Amino-2-methyl-5-phosphomethylpyrimidine + ATP -> 2-Methyl-4-amino-5-hydroxymethylpyrimidine diphosphate + ADP in the cytosol. Phosphomethylpyrimidine kinase (EC 2.7.4.7), encoded by CLOINNGCF_023008265_04600 or CLOINNGCF_023008265_15505.
- 2-Methyl-4-amino-5-hydroxymethylpyrimidine diphosphate + H2O -> 4-Amino-2-methyl-5-phosphomethylpyrimidine + H+ + Phosphate in the cytosol. 2-Methyl-4-amino-5-hydroxymethylpyrimidine diphosphatase, encoded by CLOINNGCF_023008265_00235 or CLOINNGCF_023008265_02670.
- Chorismate <-> Isochorismate in the cytosol. Isochorismate synthase (EC 5.4.4.2), no gene assigned.
- H2O + Isochorismate -> 2,3-Dihydro-2,3-dihydroxybenzoate + Pyruvate in the cytosol. Isochorismatase (EC 3.3.2.1), encoded by CLOINNGCF_023008265_02760 or CLOINNGCF_023008265_10975 or CLOINNGCF_023008265_11500.
- 2,3-Dihydro-2,3-dihydroxybenzoate + Nicotinamide adenine dinucleotide <-> 2,3-Dihydroxybenzoate + H+ + Nicotinamide adenine dinucleotide - reduced in the cytosol. 2,3-dihydro-2,3-dihydroxybenzoate dehydrogenase (EC 1.3.1.28), encoded by CLOINNGCF_023008265_05005.
- ATP + L-Threonine -> ADP + H+ + L-Threonine O-3-phosphate in the cytosol. L threonine kinase (EC 2.7.1.177), encoded by CLOINNGCF_023008265_11725 or CLOINNGCF_023008265_11845.
- 3-Methyl-2-oxobutanoate + H2O + 5,10-Methylenetetrahydrofolate -> 2-Dehydropantoate + 5,6,7,8-Tetrahydrofolate in the cytosol. 3-methyl-2-oxobutanoate hydroxymethyltransferase (EC 2.1.2.11), no gene assigned.
- 2-Dehydropantoate + H+ + Nicotinamide adenine dinucleotide phosphate - reduced -> Nicotinamide adenine dinucleotide phosphate + (R)-Pantoate in the cytosol. 2-dehydropantoate 2-reductase (EC 1.1.1.169), encoded by CLOINNGCF_023008265_10460 or CLOINNGCF_023008265_17850.
- Beta-Alanine + ATP + (R)-Pantoate -> AMP + H+ + (R)-Pantothenate + Diphosphate in the cytosol. Pantothenate synthase (EC 6.3.2.1), no gene assigned.
- ATP + (R)-Pantothenate -> D-4'-Phosphopantothenate + ADP + H+ in the cytosol. Pantothenate kinase (EC 2.7.1.33), encoded by CLOINNGCF_023008265_04915 or CLOINNGCF_023008265_18460.
- D-4'-Phosphopantothenate + CTP + L-Cysteine -> N-((R)-4-Phosphopantothenoyl)-L-cysteine + CMP + H+ + Diphosphate in the cytosol. Phosphopantothenate-cysteine ligase (EC 6.3.2.5), encoded by CLOINNGCF_023008265_04920.
- N-((R)-4-Phosphopantothenoyl)-L-cysteine + H+ -> CO2 + Pantetheine 4'-phosphate in the cytosol. Phosphopantothenoylcysteine decarboxylase (EC 4.1.1.36), encoded by CLOINNGCF_023008265_04920.
- ATP + H+ + Pantetheine 4'-phosphate -> Dephospho-CoA + Diphosphate in the cytosol. Pantetheine-phosphate adenylyltransferase (EC 2.7.7.3), encoded by CLOINNGCF_023008265_09930.
- ATP + Dephospho-CoA -> ADP + Coenzyme A + H+ in the cytosol. Dephospho-CoA kinase (EC 2.7.1.24), encoded by CLOINNGCF_023008265_10795.
- H2O + Nicotinamide adenine dinucleotide -> AMP + 2 H+ + NMN in the cytosol. NAD diphosphatase (EC 3.6.1.22, 3.6.1.9), encoded by CLOINNGCF_023008265_20875.
- ATP + H+ + NMN -> Nicotinamide adenine dinucleotide + Diphosphate in the cytosol. Nicotinamide-nucleotide adenylyltransferase (EC 2.7.7.1, 2.7.7.18), encoded by CLOINNGCF_023008265_09680.
- ATP + Nicotinamide adenine dinucleotide -> ADP + H+ + Nicotinamide adenine dinucleotide phosphate in the cytosol. NAD kinase (EC 2.7.1.23), encoded by CLOINNGCF_023008265_19190.
- ATP + Deamino-NAD+ + Ammonium -> AMP + H+ + Nicotinamide adenine dinucleotide + Diphosphate in the cytosol. NAD synthase (nh3) (EC 6.3.1.5, 6.3.5.1), encoded by CLOINNGCF_023008265_12160.
- O-Succinylbenzoyl-CoA -> Coenzyme A + 1,4-Dihydroxy-2-naphthoate in the cytosol. Naphthoate synthase (EC 4.1.3.36), encoded by CLOINNGCF_023008265_07755.